Biosynthesis of secondary metabolites - Carnobacterium maltaromaticum (part 2 of 2)
KEGG pathway cml01110
Organism: Carnobacterium maltaromaticum (Prokaryotes > Bacteria > Bacilli > Carnobacterium)
Genes are placed on KEGG's reference pathway by orthology. The organism may not use every step.

## Further reactions
* Dimethylallyl diphosphate <=> tRNA containing 6-isopentenyladenosine. Dimethylallyl diphosphate + tRNA adenine <=> Diphosphate + tRNA containing 6-isopentenyladenosine (R01122, EC 2.5.1.75). Catalysed by tRNA dimethylallyltransferase: miaA (BN424_2041).
* Menaquinone <=> Menaquinol. Menaquinone + H+ + NADH <=> Menaquinol + NAD+ (R02964, EC 1.6.5.2). Catalysed by NAD(P)H dehydrogenase (quinone): BN424_2268.
* Phylloquinol <=> Phylloquinone. Phylloquinone + NADH + H+ <=> Phylloquinol + NAD+ (R03816, EC 1.6.5.2). Catalysed by NAD(P)H dehydrogenase (quinone): BN424_2268.
* (S)-2-Acetolactate <=> (R)-Acetoin. (S)-2-Acetolactate <=> (R)-Acetoin + CO2 (R02948, EC 4.1.1.5). Catalysed by acetolactate decarboxylase: budA (BN424_1211).
* 2-Oxoglutarate <=> Succinyl-CoA. 2-Oxoglutarate + CoA + NAD+ <=> Succinyl-CoA + CO2 + NADH + H+ (R08549, EC 1.2.1.105). Catalysed by dihydrolipoyl dehydrogenase: lpdA.
* L-Glutamate <=> L-Glutamyl 5-phosphate. ATP + L-Glutamate <=> ADP + L-Glutamyl 5-phosphate (R00239, EC 2.7.2.11). Catalysed by glutamate 5-kinase: proB (BN424_2989).
* L-Glutamate <=> N-Acetyl-L-glutamate. Acetyl-CoA + L-Glutamate <=> CoA + N-Acetyl-L-glutamate (R00259, EC 2.3.1.1). Catalysed by glutamate N-acetyltransferase / amino-acid N-acetyltransferase: argJ (BN424_1555).
* N-Acetyl-L-glutamate <=> N-Acetyl-L-glutamate 5-phosphate. ATP + N-Acetyl-L-glutamate <=> ADP + N-Acetyl-L-glutamate 5-phosphate (R02649, EC 2.7.2.8). Catalysed by acetylglutamate kinase: argB (BN424_1556).
* Coproporphyrinogen III <=> Coproporphyrin III. Coproporphyrinogen III + 3 Oxygen <=> Coproporphyrin III + 3 Hydrogen peroxide (R04178, EC 1.3.3.15). Catalysed by protoporphyrinogen/coproporphyrinogen III oxidase: hemG.
* Heme <=> 5-Oxo-delta-bilirubin. Heme + 5 Reduced acceptor + 4 Oxygen <=> 5-Oxo-delta-bilirubin + Fe2+ + Formaldehyde + 5 Acceptor + 4 H2O (R10468, EC 1.14.99.48). Catalysed by heme oxygenase (staphylobilin-producing): isdG (BN424_3514).
* 3-Phospho-D-glycerate <=> 3-Phospho-D-glyceroyl phosphate. ATP + 3-Phospho-D-glycerate <=> ADP + 3-Phospho-D-glyceroyl phosphate (R01512, EC 2.7.2.3). Catalysed by phosphoglycerate kinase: pgk (BN424_2692).
* 3-Phospho-D-glycerate <=> 3-Phosphonooxypyruvate. 3-Phospho-D-glycerate + NAD+ <=> 3-Phosphonooxypyruvate + NADH + H+ (R01513, EC 1.1.1.95). Catalysed by D-3-phosphoglycerate dehydrogenase / 2-oxoglutarate reductase: pdxB (BN424_870).
* L-Serine <=> Pyruvate. L-Serine <=> Pyruvate + Ammonia (R00220, EC 4.3.1.17, 4.3.1.19). Catalysed by L-serine dehydratase: sdaAB (BN424_1468), sdaAA (BN424_1469); threonine dehydratase: ilvA (BN424_3600).
* O-Phospho-L-serine <=> 3-Phosphonooxypyruvate. O-Phospho-L-serine + 2-Oxoglutarate <=> 3-Phosphonooxypyruvate + L-Glutamate (R04173, EC 2.6.1.52). Catalysed by phosphoserine aminotransferase: serC (BN424_869).
* L-Cystathionine <=> L-Homocysteine. L-Cystathionine + H2O <=> L-Homocysteine + Ammonia + Pyruvate (R01286, EC 4.4.1.13). Catalysed by cysteine-S-conjugate beta-lyase: metC (BN424_1086), metC (BN424_57); cysteine-S-conjugate beta-lyase: patB (BN424_1025), malY (BN424_363).
* L-Homocysteine <=> L-Methionine. 5-Methyltetrahydrofolate + L-Homocysteine <=> Tetrahydrofolate + L-Methionine (R00946, EC 2.1.1.13). Catalysed by methionine synthase / methylenetetrahydrofolate reductase (NADH): yitJ (BN424_1092).
* 2-(2'-Methylthio)ethylmalic acid <=> 3-(2'-Methylthio)ethylmalic acid (R08620, EC 4.2.1.170). Catalysed by 3-isopropylmalate/(R)-2-methylmalate dehydratase large subunit: leuC.
* 2-Oxo-5-methylthiopentanoic acid <=> Homomethionine. 2-Oxo-5-methylthiopentanoic acid + L-Amino acid <=> Homomethionine + 2-Oxo acid (R08622, EC 2.6.1.-). Catalysed by branched-chain amino acid aminotransferase: ilvE.
* L-Homocysteine <=> L-Methionine. 5-Methyltetrahydropteroyltri-L-glutamate + L-Homocysteine <=> Tetrahydropteroyltri-L-glutamate + L-Methionine (R04405, EC 2.1.1.14). Catalysed by 5-methyltetrahydropteroyltriglutamate--homocysteine methyltransferase: metE (BN424_1091).
* D-Glycerate <=> 2-Phospho-D-glycerate. D-Glycerate + ATP <=> 2-Phospho-D-glycerate + ADP (R08572, EC 2.7.1.165). Catalysed by glycerate 2-kinase: glxK (BN424_2500).
* 2-Phospho-D-glycerate <=> Phosphoenolpyruvate. 2-Phospho-D-glycerate <=> Phosphoenolpyruvate + H2O (R00658, EC 4.2.1.11). Catalysed by enolase 1/2/3: eno (BN424_2689).
* 2-Phospho-D-glycerate <=> 3-Phospho-D-glycerate (R01518, EC 5.4.2.11, 5.4.2.12). Catalysed by 2,3-bisphosphoglycerate-dependent phosphoglycerate mutase: gpmA (BN424_2945), glpQ (BN424_3117); 2,3-bisphosphoglycerate-independent phosphoglycerate mutase: gpmI (BN424_2690).
* Ammonia <=> Carbamoyl phosphate. ATP + Ammonia + HCO3- <=> ADP + Carbamoyl phosphate + H2O (R00150, EC 2.7.2.2). Catalysed by carbamate kinase: arcC (BN424_1725), arcC (BN424_276).
* Ammonia <=> L-Glutamine. L-Glutamine + H2O <=> L-Glutamate + Ammonia (R00256, EC 3.5.1.2, 6.3.5.5). Catalysed by carbamoyl-phosphate synthase large subunit: carB; carbamoyl-phosphate synthase small subunit: carA; phosphoribosylformylglycinamidine synthase subunit PurQ / glutaminase: purQ (BN424_2682).
* L-Proline <=> (S)-1-Pyrroline-5-carboxylate. L-Proline + NAD+ <=> (S)-1-Pyrroline-5-carboxylate + NADH + H+ (R01248, EC 1.5.1.2). Catalysed by pyrroline-5-carboxylate reductase: proC (BN424_1399), proC (BN424_3335).
* L-Proline <=> (S)-1-Pyrroline-5-carboxylate. L-Proline + NADP+ <=> (S)-1-Pyrroline-5-carboxylate + NADPH + H+ (R01251, EC 1.5.1.2). Catalysed by pyrroline-5-carboxylate reductase: proC.
* ATP + Glycerol <=> ADP + sn-Glycerol 3-phosphate (R00847, EC 2.7.1.30). Catalysed by glycerol kinase: glpK (BN424_1070), glpK (BN424_50).
* Links Glycerol and Glycerone. Glycerol + NAD+ <=> Glycerone + NADH + H+ (R01034, EC 1.1.1.6). Catalysed by glycerol dehydrogenase: dhaD (BN424_3628).
* Phosphatidate <=> CDP-diacylglycerol. CTP + Phosphatidate <=> Diphosphate + CDP-diacylglycerol (R01799, EC 2.7.7.41). Catalysed by phosphatidate cytidylyltransferase: cdsA (BN424_1926).
* Phosphatidate <=> 1-Acyl-sn-glycerol 3-phosphate. Phosphatidate + CoA <=> 1-Acyl-sn-glycerol 3-phosphate + Acyl-CoA (R02241, EC 2.3.1.51). Catalysed by 1-acyl-sn-glycerol-3-phosphate acyltransferase: plsC (BN424_1944).
* 1,2-Diacyl-sn-glycerol <=> Phosphatidate. ATP + 1,2-Diacyl-sn-glycerol <=> ADP + Phosphatidate (R02240, EC 2.7.1.107). Catalysed by diacylglycerol kinase (ATP): yegS (BN424_2667).
* L-Glutamate 5-semialdehyde <=> L-Glutamyl 5-phosphate. L-Glutamate 5-semialdehyde + Orthophosphate + NADP+ <=> L-Glutamyl 5-phosphate + NADPH + H+ (R03313, EC 1.2.1.41). Catalysed by glutamate-5-semialdehyde dehydrogenase: proA (BN424_2990).
* N-Acetyl-L-glutamate 5-semialdehyde <=> N-Acetyl-L-glutamate 5-phosphate. N-Acetyl-L-glutamate 5-semialdehyde + Orthophosphate + NADP+ <=> N-Acetyl-L-glutamate 5-phosphate + NADPH + H+ (R03443, EC 1.2.1.38). Catalysed by N-acetyl-gamma-glutamyl-phosphate reductase: argC (BN424_1554).
* sn-Glycerol 3-phosphate <=> Glycerone phosphate. sn-Glycerol 3-phosphate + NAD+ <=> Glycerone phosphate + NADH + H+ (R00842, EC 1.1.1.94). Catalysed by glycerol-3-phosphate dehydrogenase (NAD(P)+): gpsA (BN424_2708).
* sn-Glycerol 3-phosphate <=> Glycerone phosphate. sn-Glycerol 3-phosphate + NADP+ <=> Glycerone phosphate + NADPH + H+ (R00844, EC 1.1.1.94). Catalysed by glycerol-3-phosphate dehydrogenase (NAD(P)+): gpsA.
* sn-Glycerol 3-phosphate <=> Glycerone phosphate. sn-Glycerol 3-phosphate + Oxygen <=> Glycerone phosphate + Hydrogen peroxide (R00846, EC 1.1.3.21). Catalysed by alpha-glycerophosphate oxidase: glpO (BN424_51).
* sn-Glycerol 3-phosphate <=> Glycerone phosphate. sn-Glycerol 3-phosphate + FAD <=> Glycerone phosphate + FADH2 (R00848, EC 1.1.5.3). Catalysed by glycerol-3-phosphate dehydrogenase: glpD (BN424_1071).
* sn-Glycerol 3-phosphate <=> 1-Acyl-sn-glycerol 3-phosphate. Acyl phosphate + sn-Glycerol 3-phosphate <=> 1-Acyl-sn-glycerol 3-phosphate + Orthophosphate (R12241, EC 2.3.1.275). Catalysed by acyl phosphate:glycerol-3-phosphate acyltransferase: plsY (BN424_1606), BN424_667.
* D-Ribulose 5-phosphate <=> D-Xylulose 5-phosphate (R01529, EC 5.1.3.1). Catalysed by ribulose-phosphate 3-epimerase: rpe (BN424_1463).
* D-Fructose 6-phosphate <=> D-Fructose 1,6-bisphosphate. ATP + D-Fructose 6-phosphate <=> ADP + D-Fructose 1,6-bisphosphate (R00756, EC 2.7.1.11). Catalysed by 6-phosphofructokinase 1: pfkA (BN424_1516).
* D-Fructose 1,6-bisphosphate <=> Glycerone phosphate + D-Glyceraldehyde 3-phosphate (R01068, EC 4.1.2.13). Catalysed by fructose-bisphosphate aldolase, class II: fba (BN424_184).
* D-Glyceraldehyde 3-phosphate <=> Glycerone phosphate (R01015, EC 5.3.1.1). Catalysed by triosephosphate isomerase (TIM): tpiA (BN424_2691).
* D-Glyceraldehyde 3-phosphate <=> 3-Phospho-D-glyceroyl phosphate. D-Glyceraldehyde 3-phosphate + Orthophosphate + NAD+ <=> 3-Phospho-D-glyceroyl phosphate + NADH + H+ (R01061, EC 1.2.1.12). Catalysed by glyceraldehyde 3-phosphate dehydrogenase (phosphorylating): gap (BN424_2693).
* D-Glyceraldehyde 3-phosphate + D-Fructose 6-phosphate <=> D-Erythrose 4-phosphate + D-Xylulose 5-phosphate. D-Fructose 6-phosphate + D-Glyceraldehyde 3-phosphate <=> D-Erythrose 4-phosphate + D-Xylulose 5-phosphate (R01067, EC 2.2.1.1). Catalysed by transketolase: tkt (BN424_1949).
* D-Glyceraldehyde 3-phosphate + Sedoheptulose 7-phosphate <=> D-Xylulose 5-phosphate + D-Ribose 5-phosphate. Sedoheptulose 7-phosphate + D-Glyceraldehyde 3-phosphate <=> D-Ribose 5-phosphate + D-Xylulose 5-phosphate (R01641, EC 2.2.1.1). Catalysed by transketolase: tkt.
* D-Ribose 5-phosphate <=> 5-Phospho-alpha-D-ribose 1-diphosphate. ATP + D-Ribose 5-phosphate <=> AMP + 5-Phospho-alpha-D-ribose 1-diphosphate (R01049, EC 2.7.6.1). Catalysed by ribose-phosphate pyrophosphokinase: prs2 (BN424_181), prs (BN424_453).
* D-Ribose 5-phosphate <=> D-Ribulose 5-phosphate (R01056, EC 5.3.1.6). Catalysed by ribose 5-phosphate isomerase A: rpiA (BN424_564).
* D-Glyceraldehyde 3-phosphate + Sedoheptulose 7-phosphate <=> D-Erythrose 4-phosphate + D-Fructose 6-phosphate. Sedoheptulose 7-phosphate + D-Glyceraldehyde 3-phosphate <=> D-Erythrose 4-phosphate + D-Fructose 6-phosphate (R08575, EC 2.2.1.2). Catalysed by transaldolase: tal2 (BN424_242).
* D-Fructose 6-phosphate <=> D-Fructose 1,6-bisphosphate. D-Fructose 1,6-bisphosphate + H2O <=> D-Fructose 6-phosphate + Orthophosphate (R00762, EC 3.1.3.11). Catalysed by fructose-1,6-bisphosphatase III: fbp (BN424_890).
* 2-Oxoadipate <=> Glutaryl-CoA. 2-Oxoadipate + CoA + NAD+ <=> Glutaryl-CoA + CO2 + NADH + H+ (R01933, EC 1.2.1.-). Catalysed by dihydrolipoyl dehydrogenase: lpdA.
* Indole <=> L-Tryptophan. L-Serine + Indole <=> L-Tryptophan + H2O (R00674, EC 4.2.1.20). Catalysed by tryptophan synthase alpha chain: trpA; tryptophan synthase beta chain: trpB.
* 2,3,4,5-Tetrahydrodipicolinate <=> N-Acetyl-L-2-amino-6-oxopimelate. 2,3,4,5-Tetrahydrodipicolinate + Acetyl-CoA + H2O <=> N-Acetyl-L-2-amino-6-oxopimelate + CoA (R04364, EC 2.3.1.89). Catalysed by tetrahydrodipicolinate N-acetyltransferase: dapD (BN424_2231).
* L-Arginine <=> L-Citrulline. L-Arginine + H2O <=> L-Citrulline + Ammonia (R00552, EC 3.5.3.6). Catalysed by arginine deiminase: arcA (BN424_272).
* Prephenate <=> 3-(4-Hydroxyphenyl)pyruvate. Prephenate + NAD+ <=> 3-(4-Hydroxyphenyl)pyruvate + CO2 + NADH + H+ (R01728, EC 1.3.1.12). Catalysed by prephenate dehydrogenase: tyrA (BN424_248).
* Isocitrate <=> Oxalosuccinate. Isocitrate + NADP+ <=> Oxalosuccinate + NADPH + H+ (R01899, EC 1.1.1.42). Catalysed by isocitrate dehydrogenase: icd (BN424_1377).
* Oxalosuccinate <=> 2-Oxoglutarate. Oxalosuccinate <=> 2-Oxoglutarate + CO2 (R00268, EC 1.1.1.42). Catalysed by isocitrate dehydrogenase: icd.
* (S)-Malate <=> Fumarate. (S)-Malate <=> Fumarate + H2O (R01082, EC 4.2.1.2). Catalysed by fumarate hydratase, class II: fumC (BN424_1075).
* D-Glucose 1-phosphate <=> alpha-D-Glucose 6-phosphate (R00959, EC 5.4.2.2). Catalysed by phosphoglucomutase: pgcA (BN424_2704).
* alpha-D-Glucose 6-phosphate <=> beta-D-Glucose 6-phosphate (R02739, EC 5.3.1.9). Catalysed by glucose-6-phosphate isomerase: pgi (BN424_1028).
* beta-D-Glucose 6-phosphate <=> D-Glucono-1,5-lactone 6-phosphate. beta-D-Glucose 6-phosphate + NADP+ <=> D-Glucono-1,5-lactone 6-phosphate + NADPH + H+ (R02736, EC 1.1.1.363, 1.1.1.49). Catalysed by glucose-6-phosphate 1-dehydrogenase: zwf (BN424_2064).
* D-Glucono-1,5-lactone 6-phosphate <=> 6-Phospho-D-gluconate. D-Glucono-1,5-lactone 6-phosphate + H2O <=> 6-Phospho-D-gluconate (R02035, EC 3.1.1.31). Catalysed by 6-phosphogluconolactonase: ywcC (BN424_759).
* 6-Phospho-D-gluconate <=> D-Ribulose 5-phosphate. 6-Phospho-D-gluconate + NADP+ <=> D-Ribulose 5-phosphate + CO2 + NADPH + H+ (R01528, EC 1.1.1.44). Catalysed by 6-phosphogluconate dehydrogenase: gnd (BN424_2179), gnd (BN424_555).
* 6-Phospho-D-gluconate <=> D-Ribulose 5-phosphate. 6-Phospho-D-gluconate + NAD+ <=> D-Ribulose 5-phosphate + CO2 + NADH + H+ (R10221, EC 1.1.1.343). Catalysed by 6-phosphogluconate dehydrogenase: gnd.
* beta-D-Glucose 6-phosphate <=> D-Glucono-1,5-lactone 6-phosphate. beta-D-Glucose 6-phosphate + NAD+ <=> D-Glucono-1,5-lactone 6-phosphate + NADH + H+ (R10907, EC 1.1.1.363). Catalysed by glucose-6-phosphate 1-dehydrogenase: zwf.
* alpha-D-Glucose 6-phosphate <=> beta-D-Fructose 6-phosphate (R02740, EC 5.3.1.9). Catalysed by glucose-6-phosphate isomerase: pgi.
* alpha-D-Glucose 6-phosphate <=> D-Fructose 6-phosphate (R13199, EC 5.3.1.9). Catalysed by glucose-6-phosphate isomerase: pgi.
* D-Glucose 1-phosphate <=> D-Glucose 6-phosphate (R08639, EC 5.4.2.2). Catalysed by phosphoglucomutase: pgcA.
* D-Glucose 6-phosphate <=> D-Glucose. ATP + D-Glucose <=> ADP + D-Glucose 6-phosphate (R00299, EC 2.7.1.2). Catalysed by glucokinase: glk (BN424_2047).
* D-Gluconic acid <=> 6-Phospho-D-gluconate. ATP + D-Gluconic acid <=> ADP + 6-Phospho-D-gluconate (R01737, EC 2.7.1.12). Catalysed by gluconokinase: gntK (BN424_556).
* D-Glucose 6-phosphate <=> D-Fructose 6-phosphate (R00771, EC 5.3.1.9). Catalysed by glucose-6-phosphate isomerase: pgi.
* 1D-myo-Inositol 3-phosphate <=> myo-Inositol. 1D-myo-Inositol 3-phosphate + H2O <=> myo-Inositol + Orthophosphate (R01187, EC 3.1.3.25). Catalysed by myo-inositol-1(or 4)-monophosphatase: suhB (BN424_1374).
* myo-Inositol <=> 2,4,6/3,5-Pentahydroxycyclohexanone. myo-Inositol + NAD+ <=> 2,4,6/3,5-Pentahydroxycyclohexanone + NADH + H+ (R01183, EC 1.1.1.18). Catalysed by myo-inositol 2-dehydrogenase / D-chiro-inositol 1-dehydrogenase: BN424_2308, iolG (BN424_2310).
* Starch <=> Maltose + Dextrin. Starch <=> Dextrin + Maltose (R02112, EC 3.2.1.133). Catalysed by cyclomaltodextrinase / maltogenic alpha-amylase / neopullulanase: bbmA (BN424_2545).
* Maltodextrin <=> Maltose. Maltodextrin + H2O <=> Maltose (R11262, EC 3.2.1.133). Catalysed by cyclomaltodextrinase / maltogenic alpha-amylase / neopullulanase: bbmA.
* L-Homoserine <=> O-Succinyl-L-homoserine. Succinyl-CoA + L-Homoserine <=> CoA + O-Succinyl-L-homoserine (R01777, EC 2.3.1.46). Catalysed by homoserine O-succinyltransferase/O-acetyltransferase: metA (BN424_505).
* L-Threonine <=> 2-Oxobutanoate. L-Threonine <=> 2-Oxobutanoate + Ammonia (R00996, EC 4.3.1.19). Catalysed by threonine dehydratase: ilvA.
* Penicillin <=> 6-Aminopenicillanate. Penicillin + H2O <=> Carboxylate + 6-Aminopenicillanate (R02170, EC 3.5.1.11). Catalysed by penicillin V amidase: bsh3 (BN424_1618), yxeI (BN424_344), yxeI (BN424_349), yxeI (BN424_3599).
* Penicillin <=> Penicilloic acid. Penicillin + H2O <=> Penicilloic acid (R06363, EC 3.5.2.6). Catalysed by beta-lactamase class A: penPC (BN424_713).
* Fe-coproporphyrin III <=> Coproporphyrin III. Fe-coproporphyrin III + 2 H+ <=> Coproporphyrin III + Fe2+ (R11329, EC 4.99.1.9). Catalysed by protoporphyrin/coproporphyrin ferrochelatase: hemH.
* Aminofructose 6-phosphate <=> Iminoerythrose 4-phosphate. Aminofructose 6-phosphate + D-Ribose 5-phosphate <=> Iminoerythrose 4-phosphate + Sedoheptulose 7-phosphate (R06590, EC 2.2.1.1). Catalysed by transketolase: tkt.
* AMP <=> ADP. ATP + AMP <=> 2 ADP (R00127, EC 2.7.4.3). Catalysed by adenylate kinase: adk (BN424_3417).
* IMP <=> 1-(5'-Phosphoribosyl)-5-formamido-4-imidazolecarboxamide. IMP + H2O <=> 1-(5'-Phosphoribosyl)-5-formamido-4-imidazolecarboxamide (R01127, EC 3.5.4.10). Catalysed by phosphoribosylaminoimidazolecarboxamide formyltransferase / IMP cyclohydrolase: purH (BN424_2677).
* IMP <=> Xanthosine 5'-phosphate. IMP + NAD+ + H2O <=> Xanthosine 5'-phosphate + NADH + H+ (R01130, EC 1.1.1.205). Catalysed by IMP dehydrogenase: guaB (BN424_199).
* Xanthosine 5'-phosphate <=> Xanthine. Xanthosine 5'-phosphate + Diphosphate <=> Xanthine + 5-Phospho-alpha-D-ribose 1-diphosphate (R02142, EC 2.4.2.22, 2.4.2.8). Catalysed by hypoxanthine phosphoribosyltransferase: hpt (BN424_47), hpt (BN424_471); xanthine phosphoribosyltransferase: xpt (BN424_847).
* Xanthosine <=> Xanthine. Xanthosine + Orthophosphate <=> Xanthine + alpha-D-Ribose 1-phosphate (R02297, EC 2.4.2.1). Catalysed by purine-nucleoside phosphorylase: punA (BN424_1525), punA (BN424_2814); purine-nucleoside phosphorylase: deoD (BN424_1592).
* L-Asparagine <=> L-Aspartate. ATP + L-Aspartate + Ammonia <=> AMP + Diphosphate + L-Asparagine (R00483, EC 6.3.1.1). Catalysed by aspartate--ammonia ligase: asnA (BN424_2910).
* L-Asparagine <=> L-Aspartate. L-Asparagine + H2O <=> L-Aspartate + Ammonia (R00485, EC 3.5.1.1). Catalysed by L-asparaginase: ansA (BN424_504).
* L-Asparagine <=> L-Aspartate. ATP + L-Aspartate + L-Glutamine + H2O <=> AMP + Diphosphate + L-Asparagine + L-Glutamate (R00578, EC 6.3.5.4). Catalysed by asparagine synthase (glutamine-hydrolysing): asnB (BN424_2404).
* (S)-Lactate <=> Pyruvate. (S)-Lactate + NAD+ <=> Pyruvate + NADH + H+ (R00703, EC 1.1.1.27). Catalysed by L-lactate dehydrogenase: BN424_1371, ldh (BN424_462), ldh (BN424_615), ldh (BN424_772).
* Ethanol <=> Acetaldehyde. Ethanol + NADP+ <=> Acetaldehyde + NADPH + H+ (R00746, EC 1.1.1.2). Catalysed by alcohol dehydrogenase (NADP+): adhc1 (BN424_1497).
* Ethanol <=> Acetaldehyde. Ethanol + NAD+ <=> Acetaldehyde + NADH + H+ (R00754, EC 1.1.1.1). Catalysed by S-(hydroxymethyl)glutathione dehydrogenase / alcohol dehydrogenase: adhC (BN424_366); acetaldehyde dehydrogenase / alcohol dehydrogenase: aad2 (BN424_2072).
* 5-Phosphoribosylamine <=> 5-Phospho-alpha-D-ribose 1-diphosphate. 5-Phosphoribosylamine + Diphosphate + L-Glutamate <=> L-Glutamine + 5-Phospho-alpha-D-ribose 1-diphosphate + H2O (R01072, EC 2.4.2.14). Catalysed by amidophosphoribosyltransferase: purF (BN424_2680).
* L-Leucine <=> 4-Methyl-2-oxopentanoate. L-Leucine + 2-Oxoglutarate <=> 4-Methyl-2-oxopentanoate + L-Glutamate (R01090, EC 2.6.1.42). Catalysed by branched-chain amino acid aminotransferase: ilvE.
* beta-D-Glucose <=> beta-D-Glucose 6-phosphate. ATP + beta-D-Glucose <=> ADP + beta-D-Glucose 6-phosphate (R01600, EC 2.7.1.2). Catalysed by glucokinase: glk.
* Apo-[acyl-carrier protein] <=> Acyl-carrier protein. CoA + Apo-[acyl-carrier protein] <=> Adenosine 3',5'-bisphosphate + Acyl-carrier protein (R01625, EC 2.7.8.7). Catalysed by holo-[acyl-carrier protein] synthase: acpS (BN424_590).
* alpha-D-Glucose <=> alpha-D-Glucose 6-phosphate. ATP + alpha-D-Glucose <=> ADP + alpha-D-Glucose 6-phosphate (R01786, EC 2.7.1.2). Catalysed by glucokinase: glk.
* N-Acetylornithine <=> N-Acetyl-L-glutamate 5-semialdehyde. N-Acetylornithine + 2-Oxoglutarate <=> N-Acetyl-L-glutamate 5-semialdehyde + L-Glutamate (R02283, EC 2.6.1.11). Catalysed by acetylornithine/N-succinyldiaminopimelate aminotransferase: argD (BN424_1557).
* Prunasin <=> Mandelonitrile. Prunasin + H2O <=> Mandelonitrile + D-Glucose (R02558, EC 3.2.1.21). Catalysed by beta-glucosidase: bglY, bglB, bgl3D, bglX, bgl5; beta-glucosidase: gmuD.
* N6-Acetyl-LL-2,6-diaminoheptanedioate <=> LL-2,6-Diaminoheptanedioate. N6-Acetyl-LL-2,6-diaminoheptanedioate + H2O <=> Acetate + LL-2,6-Diaminoheptanedioate (R02733, EC 3.5.1.47). Catalysed by N-acetyldiaminopimelate deacetylase: hipO (BN424_2230).
* Prunasin <=> Amygdalin. Prunasin + D-Glucose <=> Amygdalin + H2O (R02985, EC 3.2.1.21). Catalysed by beta-glucosidase: bglY, bglB, bgl3D, bglX, bgl5; beta-glucosidase: gmuD.
* 5-Phosphoribosylamine <=> 5'-Phosphoribosylglycinamide. ATP + 5-Phosphoribosylamine + Glycine <=> ADP + Orthophosphate + 5'-Phosphoribosylglycinamide (R04144, EC 6.3.4.13). Catalysed by phosphoribosylamine---glycine ligase: purD (BN424_2676).
* 5'-Phosphoribosylglycinamide <=> 5'-Phosphoribosyl-N-formylglycinamide. 10-Formyltetrahydrofolate + 5'-Phosphoribosylglycinamide <=> Tetrahydrofolate + 5'-Phosphoribosyl-N-formylglycinamide (R04325, EC 2.1.2.2). Catalysed by phosphoribosylglycinamide formyltransferase 1: purN (BN424_2678).
* 5'-Phosphoribosyl-N-formylglycinamide <=> 2-(Formamido)-N1-(5'-phosphoribosyl)acetamidine. ATP + 5'-Phosphoribosyl-N-formylglycinamide + L-Glutamine + H2O <=> ADP + Orthophosphate + 2-(Formamido)-N1-(5'-phosphoribosyl)acetamidine + L-Glutamate (R04463, EC 6.3.5.3). Catalysed by phosphoribosylformylglycinamidine synthase subunit PurS: purS (BN424_2683); phosphoribosylformylglycinamidine synthase subunit PurQ / glutaminase: purQ; phosphoribosylformylglycinamidine synthase subunit PurL: purL (BN424_2681).
* 2-(Formamido)-N1-(5'-phosphoribosyl)acetamidine <=> Aminoimidazole ribotide. ATP + 2-(Formamido)-N1-(5'-phosphoribosyl)acetamidine <=> ADP + Orthophosphate + Aminoimidazole ribotide (R04208, EC 6.3.3.1). Catalysed by phosphoribosylformylglycinamidine cyclo-ligase: purM (BN424_2679).
* Aminoimidazole ribotide <=> 5-Carboxyamino-1-(5-phospho-D-ribosyl)imidazole. ATP + Aminoimidazole ribotide + HCO3- <=> ADP + Orthophosphate + 5-Carboxyamino-1-(5-phospho-D-ribosyl)imidazole (R07404, EC 6.3.4.18). Catalysed by 5-(carboxyamino)imidazole ribonucleotide synthase: purK (BN424_853).
* 5-Carboxyamino-1-(5-phospho-D-ribosyl)imidazole <=> 1-(5-Phospho-D-ribosyl)-5-amino-4-imidazolecarboxylate (R07405, EC 5.4.99.18). Catalysed by 5-(carboxyamino)imidazole ribonucleotide mutase: purE (BN424_852).
* 1-(5-Phospho-D-ribosyl)-5-amino-4-imidazolecarboxylate <=> 1-(5'-Phosphoribosyl)-5-amino-4-(N-succinocarboxamide)-imidazole. ATP + 1-(5-Phospho-D-ribosyl)-5-amino-4-imidazolecarboxylate + L-Aspartate <=> ADP + Orthophosphate + 1-(5'-Phosphoribosyl)-5-amino-4-(N-succinocarboxamide)-imidazole (R04591, EC 6.3.2.6). Catalysed by phosphoribosylaminoimidazole-succinocarboxamide synthase: purC (BN424_2684).
* 1-(5'-Phosphoribosyl)-5-amino-4-(N-succinocarboxamide)-imidazole <=> 1-(5'-Phosphoribosyl)-5-amino-4-imidazolecarboxamide. 1-(5'-Phosphoribosyl)-5-amino-4-(N-succinocarboxamide)-imidazole <=> Fumarate + 1-(5'-Phosphoribosyl)-5-amino-4-imidazolecarboxamide (R04559, EC 4.3.2.2). Catalysed by adenylosuccinate lyase: purB (BN424_854).
* 1-(5'-Phosphoribosyl)-5-amino-4-imidazolecarboxamide <=> 1-(5'-Phosphoribosyl)-5-formamido-4-imidazolecarboxamide. 10-Formyltetrahydrofolate + 1-(5'-Phosphoribosyl)-5-amino-4-imidazolecarboxamide <=> Tetrahydrofolate + 1-(5'-Phosphoribosyl)-5-formamido-4-imidazolecarboxamide (R04560, EC 2.1.2.3). Catalysed by phosphoribosylaminoimidazolecarboxamide formyltransferase / IMP cyclohydrolase: purH.
* N6-Acetyl-LL-2,6-diaminoheptanedioate <=> N-Acetyl-L-2-amino-6-oxopimelate. N6-Acetyl-LL-2,6-diaminoheptanedioate + 2-Oxoglutarate <=> N-Acetyl-L-2-amino-6-oxopimelate + L-Glutamate (R04467, EC 2.6.1.-). Catalysed by aminotransferase: aspC (BN424_2415).
* Links Sinigrin and Sinigrin-6-phosphate. Sinigrin + Protein N(pi)-phospho-L-histidine <=> Sinigrin-6-phosphate + Protein histidine (R13791, EC 2.7.1.-). Catalysed by beta-glucoside PTS system EIICBA component: pts30BCA (BN424_135), bglF (BN424_2972), bglP2 (BN424_3510), bglP (BN424_923), bglP (BN424_976).
* UDP-glucose <=> D-Glucose 1-phosphate. UTP + D-Glucose 1-phosphate <=> Diphosphate + UDP-glucose (R00289, EC 2.7.7.9). Catalysed by UTP--glucose-1-phosphate uridylyltransferase: galU (BN424_2568), galU (BN424_2707).
* D-Fructose <=> D-Fructose 6-phosphate. ATP + D-Fructose <=> ADP + D-Fructose 6-phosphate (R00760, EC 2.7.1.4). Catalysed by fructokinase: gmuE (BN424_1024), scrK (BN424_3572).
* Sucrose <=> D-Fructose. Sucrose + H2O <=> D-Fructose + D-Glucose (R00801, EC 3.2.1.20, 3.2.1.26). Catalysed by alpha-glucosidase: malL (BN424_2546); beta-fructofuranosidase: scrB2 (BN424_3568), scrB (BN424_503).
* Enzyme N6-(dihydrolipoyl)lysine + NAD+ <=> Enzyme N6-(lipoyl)lysine + NADH + H+ (R07618, EC 1.8.1.4). Catalysed by dihydrolipoyl dehydrogenase: lpdA.
* Sinigrin-6-phosphate + H2O <=> Allyl isothiocyanate + Sulfate + D-Glucose 6-phosphate (R13792, EC 3.2.1.86). Catalysed by 6-phospho-beta-glucosidase: bglH (BN424_134), bgl (BN424_194), bglH (BN424_236), bglH (BN424_2484), gmuD (BN424_3012), bgl (BN424_3032), bglH (BN424_3246), bglH (BN424_3511), bglH (BN424_538), bglC (BN424_614), bglC (BN424_717), gmuD (BN424_877), ascB (BN424_924), bglH (BN424_977).

## Other genes on the map
* plsX (BN424_1471): fatty acid/phospholipid synthesis protein PlsX [K03621; EC 2.3.1.274]

## Modules complete in this genome
* Valine/isoleucine biosynthesis, pyruvate => valine / 2-oxobutanoate => isoleucine (M00019)
* Cysteine biosynthesis, serine => cysteine (M00021)
* Tryptophan biosynthesis, chorismate => tryptophan (M00023)
* C10-C20 isoprenoid biosynthesis, bacteria (M00364)
* Threonine biosynthesis, aspartate => homoserine => threonine (M00018)
* Leucine biosynthesis, 2-oxoisovalerate => 2-oxoisocaproate (M00432)
* dTDP-L-Rha biosynthesis, Glc-1P => dTDP-L-Rha (M00793)

## Related pathways
* Glycolysis / Gluconeogenesis; Citrate cycle (TCA cycle); Pentose phosphate pathway; Ascorbate and aldarate metabolism; Ubiquinone and other terpenoid-quinone biosynthesis; Arginine biosynthesis; Purine metabolism; Alanine, aspartate and glutamate metabolism; Glycine, serine and threonine metabolism; Monobactam biosynthesis; Cysteine and methionine metabolism; Valine, leucine and isoleucine degradation; Valine, leucine and isoleucine biosynthesis; Lysine biosynthesis; Penicillin and cephalosporin biosynthesis; Carbapenem biosynthesis; Histidine metabolism; Tryptophan metabolism; Phenylalanine, tyrosine and tryptophan biosynthesis; Cyanoamino acid metabolism; Starch and sucrose metabolism; Streptomycin biosynthesis; Polyketide sugar unit biosynthesis; Acarbose and validamycin biosynthesis; Glycerophospholipid metabolism; Glyoxylate and dicarboxylate metabolism; Butanoate metabolism; Riboflavin metabolism; Pantothenate and CoA biosynthesis; Porphyrin metabolism; Terpenoid backbone biosynthesis; Biosynthesis of various plant secondary metabolites
